# Biosynthesis of secondary metabolites - Sphingobium sp. MI1205 (part 2 of 3)
KEGG pathway spmi01110
Organism: Sphingobium sp. MI1205 (Prokaryotes > Bacteria > Alphaproteobacteria > Sphingobium)
Genes are placed on KEGG's reference pathway by orthology. The organism may not use every step.

Ubiquinone biosynthesis, prokaryotes, chorismate (+ polyprenyl-PP) => ubiquinol (module M00117, partly present):
8. 5-Methoxy-2-methyl-3-(all-trans-polyprenyl)benzene-1,4-diol <=> 3-Demethylubiquinol. 5-Methoxy-2-methyl-3-(all-trans-polyprenyl)benzene-1,4-diol + Reduced acceptor + Oxygen <=> 3-Demethylubiquinol + Acceptor + H2O (R12067, EC 1.14.99.60). Catalysed by 3-demethoxyubiquinol 3-hydroxylase: K663_14640.
9. 3-Demethylubiquinol <=> Ubiquinol. S-Adenosyl-L-methionine + 3-Demethylubiquinol <=> S-Adenosyl-L-homocysteine + Ubiquinol (R12657, EC 2.1.1.64). Catalysed by 2-polyprenyl-6-hydroxyphenyl methylase / 3-demethylubiquinone-9 3-methyltransferase: K663_04115.

Siroheme biosynthesis, glutamyl-tRNA => siroheme (module M00846, partly present):
1. L-Glutamyl-tRNA(Glu) <=> (S)-4-Amino-5-oxopentanoate. Reaction R04109. No gene is listed for this step.
2. (S)-4-Amino-5-oxopentanoate <=> 5-Aminolevulinate. Reaction R02272. No gene is listed for this step.
3. 5-Aminolevulinate <=> Porphobilinogen. Reaction R00036 (K663_09965), as in step 4 of module M00121.
4. Porphobilinogen <=> Hydroxymethylbilane. Reaction R00084 (hemC), as in step 5 of module M00121.
5. Hydroxymethylbilane <=> Uroporphyrinogen III. Reaction R03165 (K663_00590), as in step 6 of module M00121.
6. Uroporphyrinogen III <=> Precorrin 2. 2 S-Adenosyl-L-methionine + Uroporphyrinogen III <=> 2 S-Adenosyl-L-homocysteine + Precorrin 2 (R03194, EC 2.1.1.107). Catalysed by uroporphyrin-III C-methyltransferase / precorrin-2 dehydrogenase / sirohydrochlorin ferrochelatase: K663_13600; uroporphyrin-III C-methyltransferase: K663_06670, K663_13530.
7. Precorrin 2 <=> Sirohydrochlorin. Precorrin 2 + NAD+ <=> Sirohydrochlorin + NADH + H+ (R03947, EC 1.3.1.76). Catalysed by uroporphyrin-III C-methyltransferase / precorrin-2 dehydrogenase / sirohydrochlorin ferrochelatase: K663_13600.
8. Sirohydrochlorin <=> Siroheme. Siroheme + 2 H+ <=> Fe2+ + Sirohydrochlorin (R02864, EC 4.99.1.4). Catalysed by uroporphyrin-III C-methyltransferase / precorrin-2 dehydrogenase / sirohydrochlorin ferrochelatase: K663_13600.

Ornithine-ammonia cycle (module M00978, partly present):
1. Ammonia <=> L-Glutamine. ATP + L-Glutamate + Ammonia <=> ADP + Orthophosphate + L-Glutamine (R00253, EC 6.3.1.2). Catalysed by glutamine synthetase: K663_09325.
2. L-Glutamine <=> Carbamoyl phosphate. 2 ATP + L-Glutamine + HCO3- + H2O <=> 2 ADP + Orthophosphate + L-Glutamate + Carbamoyl phosphate (R00575, EC 6.3.5.5). Catalysed by carbamoyl-phosphate synthase large subunit: carB (K663_06875), K663_14440; carbamoyl-phosphate synthase small subunit: K663_06865.
3. Carbamoyl phosphate <=> L-Citrulline. Carbamoyl phosphate + L-Ornithine <=> Orthophosphate + L-Citrulline (R01398, EC 2.1.3.3). Catalysed by ornithine carbamoyltransferase: K663_13030.
4. L-Citrulline <=> N-(L-Arginino)succinate. ATP + L-Citrulline + L-Aspartate <=> AMP + Diphosphate + N-(L-Arginino)succinate (R01954, EC 6.3.4.5). Catalysed by argininosuccinate synthase: K663_04015.
5. N-(L-Arginino)succinate <=> L-Arginine. N-(L-Arginino)succinate <=> Fumarate + L-Arginine (R01086, EC 4.3.2.1). Catalysed by argininosuccinate lyase: K663_13615.
6. L-Arginine <=> CO2 + Ammonia. Reaction R13308. No gene is listed for this step.

Phenylalanine biosynthesis, chorismate => phenylpyruvate => phenylalanine (module M00024, partly present):
1. Chorismate <=> Prephenate (R01715, EC 5.4.99.5). Catalysed by chorismate mutase: K663_11955.
2. Prephenate <=> Phenylpyruvate. Prephenate <=> Phenylpyruvate + H2O + CO2 (R01373, EC 4.2.1.51). Catalysed by prephenate dehydratase: K663_13660.
3. Phenylpyruvate <=> L-Phenylalanine. L-Phenylalanine + 2-Oxoglutarate <=> Phenylpyruvate + L-Glutamate (R00694, EC 2.6.1.1, 2.6.1.9). Catalysed by aspartate aminotransferase: K663_14375; histidinol-phosphate aminotransferase: K663_00490, K663_04170.

Pantothenate biosynthesis, valine/L-aspartate => pantothenate (module M00119, partly present):
1. L-Valine <=> 3-Methyl-2-oxobutanoic acid. Reaction R01214 (K663_15530), as in step 5 of module M00019.
2. 3-Methyl-2-oxobutanoic acid <=> 2-Dehydropantoate. 5,10-Methylenetetrahydrofolate + 3-Methyl-2-oxobutanoic acid + H2O <=> Tetrahydrofolate + 2-Dehydropantoate (R01226, EC 2.1.2.11). Catalysed by 3-methyl-2-oxobutanoate hydroxymethyltransferase: panB (K663_04440).
3. 2-Dehydropantoate <=> (R)-Pantoate. Reaction R02472. No gene is listed for this step.
4. New starting compound: L-Aspartate <=> beta-Alanine. Reaction R00489. No gene is listed for this step.
5. (R)-Pantoate + beta-Alanine <=> Pantothenate. ATP + (R)-Pantoate + beta-Alanine <=> AMP + Diphosphate + Pantothenate (R02473, EC 6.3.2.1). Catalysed by pantoate--beta-alanine ligase: K663_16485.

Trehalose biosynthesis, D-glucose-1P => trehalose (module M00565, partly present):
1. D-Glucose 1-phosphate <=> ADP-glucose. ATP + D-Glucose 1-phosphate <=> Diphosphate + ADP-glucose (R00948, EC 2.7.7.27). Catalysed by glucose-1-phosphate adenylyltransferase: glgC (K663_07095).
2. ADP-glucose <=> Amylose. ADP-glucose + Amylose <=> ADP + Amylose (R02421, EC 2.4.1.21). Catalysed by starch synthase: K663_07100.
3. Amylose <=> Starch (R02110, EC 2.4.1.18). Catalysed by 1,4-alpha-glucan branching enzyme: K663_07090.
4. Starch <=> Maltodextrin. Reaction R11261. No gene is listed for this step.
5. Maltodextrin <=> 1-alpha-D-[(1->4)-alpha-D-Glucosyl](n-1)-alpha-D-glucopyranoside. Reaction R01824. No gene is listed for this step.
6. 1-alpha-D-[(1->4)-alpha-D-Glucosyl](n-1)-alpha-D-glucopyranoside <=> alpha,alpha-Trehalose. Reaction R11256. No gene is listed for this step.

C10-C20 isoprenoid biosynthesis, bacteria (module M00364, partly present):
1. Dimethylallyl diphosphate + Isopentenyl diphosphate <=> Geranyl diphosphate. Dimethylallyl diphosphate + Isopentenyl diphosphate <=> Diphosphate + Geranyl diphosphate (R01658, EC 2.5.1.1). Catalysed by farnesyl diphosphate synthase: K663_05560.
2. Geranyl diphosphate + Isopentenyl diphosphate <=> trans,trans-Farnesyl diphosphate. Geranyl diphosphate + Isopentenyl diphosphate <=> Diphosphate + trans,trans-Farnesyl diphosphate (R02003, EC 2.5.1.10). Catalysed by farnesyl diphosphate synthase: K663_05560.
3. trans,trans-Farnesyl diphosphate + Isopentenyl diphosphate <=> Geranylgeranyl diphosphate. Reaction R02061. No gene is listed for this step.

Lutein biosynthesis, plants, lycopene => lutein (module M01040, partly present):
1. Lycopene <=> delta-Carotene. Reaction R06963. No gene is listed for this step.
2. delta-Carotene <=> alpha-Carotene (R06962, EC 5.5.1.19). Catalysed by lycopene beta-cyclase: K663_01395.
3. alpha-Carotene <=> Zeinoxanthin. alpha-Carotene + 2 Reduced ferredoxin + H+ + Oxygen <=> Zeinoxanthin + 2 Oxidized ferredoxin + H2O (R07530, EC 1.14.15.24). Catalysed by beta-carotene 3-hydroxylase: K663_01820.
4. Zeinoxanthin <=> Lutein. Reaction R07531. No gene is listed for this step.

Further reactions:
- Delta7-Avenasterol <=> 5-Dehydroavenasterol. Delta7-Avenasterol + 2 Ferrocytochrome b5 + Oxygen + 2 H+ <=> 5-Dehydroavenasterol + 2 Ferricytochrome b5 + 2 H2O (R07486, EC 1.14.19.20). Catalysed by Delta7-sterol 5-desaturase: K663_13655.
- Episterol <=> 5-Dehydroepisterol. Episterol + 2 Ferrocytochrome b5 + Oxygen + 2 H+ <=> 5-Dehydroepisterol + 2 Ferricytochrome b5 + 2 H2O (R07491, EC 1.14.19.20). Catalysed by Delta7-sterol 5-desaturase: K663_13655.
- 3-Oxo-OPC8-CoA <=> OPC6-CoA. OPC6-CoA + Acetyl-CoA <=> CoA + 3-Oxo-OPC8-CoA (R07891, EC 2.3.1.16). Catalysed by acetyl-CoA acyltransferase: K663_17266.
- 3-Oxo-OPC6-CoA <=> OPC4-CoA. OPC4-CoA + Acetyl-CoA <=> CoA + 3-Oxo-OPC6-CoA (R07895, EC 2.3.1.16). Catalysed by acetyl-CoA acyltransferase: K663_17266.
- 3-Oxo-OPC4-CoA <=> (+)-7-Isojasmonic acid CoA. (+)-7-Isojasmonic acid CoA + Acetyl-CoA <=> CoA + 3-Oxo-OPC4-CoA (R07899, EC 2.3.1.16). Catalysed by acetyl-CoA acyltransferase: K663_17266.
- Acetyl-CoA <=> Acetoacetyl-CoA. 2 Acetyl-CoA <=> CoA + Acetoacetyl-CoA (R00238, EC 2.3.1.16, 2.3.1.9). Catalysed by acetyl-CoA C-acetyltransferase: K663_03390, K663_07735, K663_08625, K663_09900, K663_16075, K663_16786, K663_17221, K663_17266, K663_19718, K663_20508.
- 2-Phosphoglycolate <=> Glycolate. 2-Phosphoglycolate + H2O <=> Glycolate + Orthophosphate (R01334, EC 3.1.3.18). Catalysed by phosphoglycolate phosphatase: K663_05360, K663_10160, K663_12470.
- Hydrogen peroxide <=> Oxygen. 2 Hydrogen peroxide <=> Oxygen + 2 H2O (R00009, EC 1.11.1.6). Catalysed by catalase: K663_16636.
- Glycine <=> L-Serine. 5,10-Methylenetetrahydrofolate + Glycine + H2O <=> Tetrahydrofolate + L-Serine (R00945, EC 2.1.2.1). Catalysed by glycine hydroxymethyltransferase: glyA (K663_07170).
- Hydroxypyruvate <=> D-Glycerate. D-Glycerate + NAD+ <=> Hydroxypyruvate + NADH + H+ (R01388, EC 1.1.1.26, 1.1.1.81). Catalysed by glyoxylate reductase: K663_05815; glyoxylate/hydroxypyruvate reductase: K663_05945.
- Hydroxypyruvate <=> D-Glycerate. D-Glycerate + NADP+ <=> Hydroxypyruvate + NADPH + H+ (R01392, EC 1.1.1.79, 1.1.1.81). Catalysed by glyoxylate/hydroxypyruvate reductase: K663_05945.
- Glycine <=> Ammonia. Glycine + Tetrahydrofolate + NAD+ <=> 5,10-Methylenetetrahydrofolate + Ammonia + CO2 + NADH + H+ (R01221, EC 1.4.1.27). Catalysed by glycine cleavage system P protein (glycine dehydrogenase) subunit 1: K663_12010; glycine cleavage system P protein (glycine dehydrogenase) subunit 2: K663_12005; dihydrolipoyl dehydrogenase: K663_05350, K663_09825; glycine cleavage system T protein (aminomethyltransferase): gcvT (K663_12020); glycine cleavage system H protein: K663_12015.
- Demethylmenaquinol <=> Menaquinol. Demethylmenaquinol + S-Adenosyl-L-methionine <=> Menaquinol + S-Adenosyl-L-homocysteine (R09736, EC 2.1.1.163). Catalysed by demethylmenaquinone methyltransferase / 2-methoxy-6-polyprenyl-1,4-benzoquinol methylase: K663_14325.
- D-Fructose 6-phosphate <=> D-Mannose 6-phosphate. D-Mannose 6-phosphate <=> D-Fructose 6-phosphate (R00772, EC 5.3.1.8). Catalysed by mannose-1-phosphate guanylyltransferase / mannose-6-phosphate isomerase: K663_14150.
- D-Mannose 6-phosphate <=> D-Mannose 1-phosphate (R01818, EC 5.4.2.8). Catalysed by phosphomannomutase: K663_16470.
- D-Mannose 1-phosphate <=> GDP-mannose. GTP + D-Mannose 1-phosphate <=> Diphosphate + GDP-mannose (R00885, EC 2.7.7.13). Catalysed by mannose-1-phosphate guanylyltransferase / mannose-6-phosphate isomerase: K663_14150.
- Glycine <=> 5-Aminolevulinate. Succinyl-CoA + Glycine <=> 5-Aminolevulinate + CoA + CO2 (R00830, EC 2.3.1.37). Catalysed by 5-aminolevulinate synthase: K663_07835.
- Anthraniloyl-CoA <=> 2-Methylquinolin-4-ol. Anthraniloyl-CoA + 2 Malonyl-CoA <=> 2-Methylquinolin-4-ol + 3 CO2 + 3 CoA (R12049, EC 2.3.1.-). Catalysed by acyl carrier protein: acpP (K663_10000), K663_11725, K663_11980.
- Indoleglycerol phosphate <=> Indole. Indoleglycerol phosphate <=> Indole + D-Glyceraldehyde 3-phosphate (R02340, EC 4.2.1.20). Catalysed by tryptophan synthase alpha chain: trpA; tryptophan synthase beta chain: K663_07375.
- L-Methionine <=> S-Adenosyl-L-methionine. Orthophosphate + Diphosphate + S-Adenosyl-L-methionine <=> ATP + L-Methionine + H2O (R00177, EC 2.5.1.6). Catalysed by S-adenosylmethionine synthetase: K663_11405.
- Canthaxanthin <=> Phoenicoxanthin. Canthaxanthin + 2 Reduced ferredoxin + H+ + Oxygen <=> Phoenicoxanthin + 2 Oxidized ferredoxin + H2O (R07568, EC 1.14.15.24). Catalysed by beta-carotene 3-hydroxylase: K663_01820.
- Phoenicoxanthin <=> Astaxanthin. Phoenicoxanthin + 2 Reduced ferredoxin + H+ + Oxygen <=> Astaxanthin + 2 Oxidized ferredoxin + H2O (R07572, EC 1.14.15.24). Catalysed by beta-carotene 3-hydroxylase: K663_01820.
- L-Arogenate <=> L-Tyrosine. L-Arogenate + NAD+ <=> L-Tyrosine + CO2 + NADH + H+ (R00732, EC 1.3.1.43). Catalysed by cyclohexadieny/prephenate dehydrogenase: K663_00485.
- L-Arogenate <=> L-Phenylalanine. L-Arogenate <=> L-Phenylalanine + H2O + CO2 (R00691, EC 4.2.1.51). Catalysed by prephenate dehydratase: K663_13660.
- L-Glutamate + L-Cysteine => gamma-L-Glutamyl-L-cysteine. ATP + L-Glutamate + L-Cysteine <=> ADP + Orthophosphate + gamma-L-Glutamyl-L-cysteine (R00894, EC 6.3.2.2). Catalysed by glutamate---cysteine ligase: K663_15790.
- L-Histidine => Hercynine. L-Histidine + 3 S-Adenosyl-L-methionine + H+ <=> Hercynine + 3 S-Adenosyl-L-homocysteine (R01169, EC 2.1.1.44). Catalysed by L-histidine Nalpha-methyltransferase: K663_03035.
- trans,trans-Farnesyl diphosphate <=> di-trans,poly-cis-Undecaprenyl diphosphate. trans,trans-Farnesyl diphosphate + 8 Isopentenyl diphosphate <=> di-trans,poly-cis-Undecaprenyl diphosphate + 8 Diphosphate (R06447, EC 2.5.1.31). Catalysed by undecaprenyl diphosphate synthase: K663_05430.
- trans,trans-Farnesyl diphosphate <=> all-trans-Octaprenyl diphosphate. trans,trans-Farnesyl diphosphate + 5 Isopentenyl diphosphate <=> all-trans-Octaprenyl diphosphate + 5 Diphosphate (R09248, EC 2.5.1.90). Catalysed by octaprenyl-diphosphate synthase: K663_11960.
- Acyl-carrier protein + Malonyl-CoA <=> Malonyl-[acyl-carrier protein]. Malonyl-CoA + Acyl-carrier protein <=> CoA + Malonyl-[acyl-carrier protein] (R01626, EC 2.3.1.39). Catalysed by [acyl-carrier-protein] S-malonyltransferase: K663_10010.
- Acetyl-CoA <=> Malonyl-CoA. ATP + Acetyl-CoA + HCO3- <=> ADP + Orthophosphate + Malonyl-CoA (R00742, EC 6.4.1.2). Catalysed by acetyl-CoA carboxylase, biotin carboxylase subunit: K663_14120; acetyl-CoA carboxylase carboxyl transferase subunit alpha: K663_05495; acetyl-CoA carboxylase carboxyl transferase subunit beta: K663_07365; acetyl-CoA carboxylase biotin carboxyl carrier protein: K663_14115.
- Acetaldehyde <=> Acetate. Acetaldehyde + NAD+ + H2O <=> Acetate + NADH + H+ (R00710, EC 1.2.1.3). Catalysed by aldehyde dehydrogenase (NAD+): K663_05895.
- Acetate <=> Acetyl-CoA. ATP + Acetate + CoA <=> AMP + Diphosphate + Acetyl-CoA (R00235, EC 6.2.1.1). Catalysed by acetyl-CoA synthetase: K663_15520.
- Propanoyl-CoA + Acetyl-CoA <=> 2-Methylacetoacetyl-CoA. Propanoyl-CoA + Acetyl-CoA <=> CoA + 2-Methylacetoacetyl-CoA (R00927, EC 2.3.1.16). Catalysed by acetyl-CoA acyltransferase: K663_17266.
- cis-beta-D-Glucosyl-2-hydroxycinnamate <=> cis-2-Hydroxycinnamate. cis-beta-D-Glucosyl-2-hydroxycinnamate + H2O <=> cis-2-Hydroxycinnamate + D-Glucose (R04998, EC 3.2.1.21). Catalysed by beta-glucosidase: K663_00995, K663_01000, K663_03115.
- Acetaldehyde <=> Acetate. Acetaldehyde + NADP+ + H2O <=> Acetate + NADPH + H+ (R00711, EC 1.2.1.-). Catalysed by aldehyde dehydrogenase: K663_19383.
- Malonyl-CoA <=> Dodecanoyl-[acyl-carrier protein]. Malonyl-CoA + Acetyl-CoA <=> Dodecanoyl-[acyl-carrier protein] (R11671). Catalysed by 3-oxoacyl-[acyl-carrier protein] reductase: K663_10005, K663_16020, K663_17316, K663_18126, K663_20438; enoyl-[acyl-carrier protein] reductase I: K663_01335; [acyl-carrier-protein] S-malonyltransferase: K663_10010.
- L-Aspartate <=> Oxaloacetate. L-Aspartate + 2-Oxoglutarate <=> Oxaloacetate + L-Glutamate (R00355, EC 2.6.1.1). Catalysed by aspartate aminotransferase: K663_14375.
- Oxaloacetate <=> Phosphoenolpyruvate. ATP + Oxaloacetate <=> ADP + Phosphoenolpyruvate + CO2 (R00341, EC 4.1.1.49). Catalysed by phosphoenolpyruvate carboxykinase (ATP): K663_04075, K663_08610.
- Pyruvate <=> Phosphoenolpyruvate. ATP + Pyruvate + H2O <=> AMP + Phosphoenolpyruvate + Orthophosphate (R00199, EC 2.7.9.2). Catalysed by pyruvate, water dikinase: K663_05090, K663_08795.
- Pyruvate <=> Phosphoenolpyruvate. ATP + Pyruvate <=> ADP + Phosphoenolpyruvate (R00200, EC 2.7.1.40). Catalysed by pyruvate kinase: K663_13320.
- Pyruvate <=> Acetyl-CoA. Pyruvate + CoA + NAD+ <=> Acetyl-CoA + CO2 + NADH + H+ (R00209, EC 1.2.1.104). Catalysed by pyruvate dehydrogenase E1 component subunit alpha: K663_06925; pyruvate dehydrogenase E1 component subunit beta: K663_06930; pyruvate dehydrogenase E1 component: K663_16080; dihydrolipoyl dehydrogenase: K663_05350, K663_09825; pyruvate dehydrogenase E2 component (dihydrolipoyllysine-residue acetyltransferase): K663_09835, K663_16085.
- Sinapyl alcohol <=> Syringyl lignin (R03919, EC 1.11.1.21). Catalysed by catalase-peroxidase: K663_14580, K663_19533.
- L-Tyrosine <=> 3-(4-Hydroxyphenyl)pyruvate. L-Tyrosine + 2-Oxoglutarate <=> 3-(4-Hydroxyphenyl)pyruvate + L-Glutamate (R00734, EC 2.6.1.1, 2.6.1.9). Catalysed by aspartate aminotransferase: K663_14375; histidinol-phosphate aminotransferase: K663_00490, K663_04170.
- Coniferyl alcohol <=> Guaiacyl lignin (R02596, EC 1.11.1.21). Catalysed by catalase-peroxidase: K663_14580, K663_19533.
- 4-Coumaryl alcohol <=> p-Hydroxyphenyl lignin (R04007, EC 1.11.1.21). Catalysed by catalase-peroxidase: K663_14580, K663_19533.
- all-trans-Neurosporene <=> beta-Zeacarotene (R04801, EC 5.5.1.19). Catalysed by lycopene beta-cyclase: K663_01395.
- Dimethylallyl diphosphate <=> tRNA containing 6-isopentenyladenosine. Dimethylallyl diphosphate + tRNA adenine <=> Diphosphate + tRNA containing 6-isopentenyladenosine (R01122, EC 2.5.1.75). Catalysed by tRNA dimethylallyltransferase: miaA (K663_07000).
- Dimethylallyl diphosphate <=> 1-Hydroxy-2-methyl-2-butenyl 4-diphosphate. Dimethylallyl diphosphate + 2 Oxidized ferredoxin + H2O <=> 1-Hydroxy-2-methyl-2-butenyl 4-diphosphate + 2 Reduced ferredoxin + 2 H+ (R08210, EC 1.17.7.4). Catalysed by 4-hydroxy-3-methylbut-2-en-1-yl diphosphate reductase: K663_12185.
- Menaquinone <=> Menaquinol. Menaquinone + H+ + NADH <=> Menaquinol + NAD+ (R02964, EC 1.6.5.2). Catalysed by NAD(P)H dehydrogenase (quinone): K663_05080; NAD(P)H dehydrogenase (quinone): K663_06575, K663_21293.
- Isochorismate <=> Salicylate. Isochorismate <=> Salicylate + Pyruvate (R06602, EC 4.2.99.21). Catalysed by isochorismate pyruvate lyase: K663_07155.
- Phylloquinol <=> Phylloquinone. Phylloquinone + NADH + H+ <=> Phylloquinol + NAD+ (R03816, EC 1.6.5.2). Catalysed by NAD(P)H dehydrogenase (quinone): K663_05080; NAD(P)H dehydrogenase (quinone): K663_06575, K663_21293.
- 2-Oxoglutarate <=> Succinyl-CoA. 2-Oxoglutarate + CoA + NAD+ <=> Succinyl-CoA + CO2 + NADH + H+ (R08549, EC 1.2.1.105). Catalysed by 2-oxoglutarate dehydrogenase E1 component: sucA (K663_05340); dihydrolipoyl dehydrogenase: K663_05350, K663_09825; 2-oxoglutarate dehydrogenase E2 component (dihydrolipoamide succinyltransferase): K663_05345.
- L-Glutamate <=> 2-Oxoglutarate. 2 L-Glutamate + NADP+ <=> L-Glutamine + 2-Oxoglutarate + NADPH + H+ (R00114, EC 1.4.1.13). Catalysed by glutamate synthase (NADPH) large chain: K663_15410; glutamate synthase (NADPH) small chain: K663_15405.
- L-Glutamate <=> L-Glutamyl 5-phosphate. ATP + L-Glutamate <=> ADP + L-Glutamyl 5-phosphate (R00239, EC 2.7.2.11). Catalysed by glutamate 5-kinase: K663_11895.
- L-Glutamate <=> N-Acetyl-L-glutamate. Acetyl-CoA + L-Glutamate <=> CoA + N-Acetyl-L-glutamate (R00259, EC 2.3.1.1). Catalysed by glutamate N-acetyltransferase / amino-acid N-acetyltransferase: argJ (K663_07615).
- N-Acetyl-L-glutamate <=> N-Acetyl-L-glutamate 5-phosphate. ATP + N-Acetyl-L-glutamate <=> ADP + N-Acetyl-L-glutamate 5-phosphate (R02649, EC 2.7.2.8). Catalysed by acetylglutamate kinase: K663_13715.
- L-Glutamate + L-Aspartate 4-semialdehyde <=> 2-Oxoglutarate + L-2,4-Diaminobutanoate (R06977, EC 2.6.1.76). Catalysed by diaminobutyrate-2-oxoglutarate transaminase: K663_18936.
- Uroporphyrinogen I <=> Coproporphyrinogen I. Uroporphyrinogen I <=> Coproporphyrinogen I + 4 CO2 (R04972, EC 4.1.1.37). Catalysed by uroporphyrinogen decarboxylase: hemE.
- Heme <=> Heme O. Heme + H2O + trans,trans-Farnesyl diphosphate <=> Heme O + Diphosphate (R07411, EC 2.5.1.141). Catalysed by heme o synthase: K663_01765.
- Heme O <=> Heme A. Heme O + H2O + 2 Acceptor <=> Heme A + 2 Reduced acceptor (R07412, EC 1.17.99.9). Catalysed by heme a synthase: K663_12360.
- 3-Phospho-D-glycerate <=> 3-Phospho-D-glyceroyl phosphate. ATP + 3-Phospho-D-glycerate <=> ADP + 3-Phospho-D-glyceroyl phosphate (R01512, EC 2.7.2.3). Catalysed by phosphoglycerate kinase: pgk (K663_10975).
- 3-Phospho-D-glycerate <=> 3-Phosphonooxypyruvate. 3-Phospho-D-glycerate + NAD+ <=> 3-Phosphonooxypyruvate + NADH + H+ (R01513, EC 1.1.1.95). Catalysed by D-3-phosphoglycerate dehydrogenase / 2-oxoglutarate reductase: K663_01280.
- L-Serine <=> Pyruvate. L-Serine <=> Pyruvate + Ammonia (R00220, EC 4.3.1.19). Catalysed by threonine dehydratase: K663_06540.
- L-Serine <=> O-Phospho-L-serine. O-Phospho-L-serine + H2O <=> L-Serine + Orthophosphate (R00582, EC 3.1.3.3). Catalysed by phosphoserine phosphatase: K663_07005.
- O-Phospho-L-serine <=> 3-Phosphonooxypyruvate. O-Phospho-L-serine + 2-Oxoglutarate <=> 3-Phosphonooxypyruvate + L-Glutamate (R04173, EC 2.6.1.52). Catalysed by phosphoserine aminotransferase: K663_01275.
- L-Cystathionine <=> L-Homocysteine. L-Cystathionine + H2O <=> L-Homocysteine + Ammonia + Pyruvate (R01286, EC 4.4.1.13). Catalysed by cysteine-S-conjugate beta-lyase: K663_01825.
- L-Homocysteine <=> L-Methionine. 5-Methyltetrahydrofolate + L-Homocysteine <=> Tetrahydrofolate + L-Methionine (R00946, EC 2.1.1.13). Catalysed by 5-methyltetrahydrofolate--homocysteine methyltransferase: K663_13775, K663_13780.
- 2-(2'-Methylthio)ethylmalic acid <=> 3-(2'-Methylthio)ethylmalic acid (R08620, EC 4.2.1.170). Catalysed by 3-isopropylmalate/(R)-2-methylmalate dehydratase large subunit: K663_13425, K663_20533.
- 2-Oxo-5-methylthiopentanoic acid <=> Homomethionine. 2-Oxo-5-methylthiopentanoic acid + L-Amino acid <=> Homomethionine + 2-Oxo acid (R08622, EC 2.6.1.-). Catalysed by branched-chain amino acid aminotransferase: K663_15530.
- 2-Phospho-D-glycerate <=> Phosphoenolpyruvate. 2-Phospho-D-glycerate <=> Phosphoenolpyruvate + H2O (R00658, EC 4.2.1.11). Catalysed by enolase 1/2/3: K663_06915.
- 2-Phospho-D-glycerate <=> 3-Phospho-D-glycerate (R01518, EC 5.4.2.11). Catalysed by 2,3-bisphosphoglycerate-dependent phosphoglycerate mutase: gpmA (K663_06075); 2,3-bisphosphoglycerate-dependent phosphoglycerate mutase: K663_03725, K663_22868.
- Ammonia <=> L-Glutamine. L-Glutamine + H2O <=> L-Glutamate + Ammonia (R00256, EC 3.5.1.2, 6.3.5.5). Catalysed by carbamoyl-phosphate synthase large subunit: carB, K663_14440; carbamoyl-phosphate synthase small subunit: K663_06865; phosphoribosylformylglycinamidine synthase subunit PurQ / glutaminase: K663_10345.
- L-Proline <=> (S)-1-Pyrroline-5-carboxylate. L-Proline + NAD+ <=> (S)-1-Pyrroline-5-carboxylate + NADH + H+ (R01248, EC 1.5.1.2). Catalysed by pyrroline-5-carboxylate reductase: K663_05230.
- L-Proline <=> (S)-1-Pyrroline-5-carboxylate. L-Proline + NADP+ <=> (S)-1-Pyrroline-5-carboxylate + NADPH + H+ (R01251, EC 1.5.1.2). Catalysed by pyrroline-5-carboxylate reductase: K663_05230.
- L-Proline <=> (S)-1-Pyrroline-5-carboxylate. L-Proline + Quinone <=> (S)-1-Pyrroline-5-carboxylate + Hydroquinone (R01253, EC 1.5.5.2). Catalysed by RHH-type transcriptional regulator, proline utilization regulon repressor / proline dehydrogenase / delta 1-pyrroline-5-carboxylate dehydrogenase: K663_15380.
- Links D-Glyceraldehyde and D-Glycerate. D-Glyceraldehyde + NAD+ + H2O <=> D-Glycerate + NADH + H+ (R01752, EC 1.2.1.3). Catalysed by aldehyde dehydrogenase (NAD+): K663_05895.
- CDP-diacylglycerol <=> Phosphatidylserine. CDP-diacylglycerol + L-Serine <=> CMP + Phosphatidylserine (R01800, EC 2.7.8.8). Catalysed by CDP-diacylglycerol---serine O-phosphatidyltransferase: K663_05400.
- Phosphatidylserine <=> Phosphatidylethanolamine. Phosphatidylserine <=> Phosphatidylethanolamine + CO2 (R02055, EC 4.1.1.65). Catalysed by phosphatidylserine decarboxylase: K663_05395.
- Phosphatidate <=> CDP-diacylglycerol. CTP + Phosphatidate <=> Diphosphate + CDP-diacylglycerol (R01799, EC 2.7.7.41). Catalysed by phosphatidate cytidylyltransferase: K663_05435.
- Phosphatidate <=> 1-Acyl-sn-glycerol 3-phosphate. Phosphatidate + CoA <=> 1-Acyl-sn-glycerol 3-phosphate + Acyl-CoA (R02241, EC 2.3.1.51). Catalysed by 1-acyl-sn-glycerol-3-phosphate acyltransferase: K663_00480.
- Phosphatidylcholine <=> 1,2-Diacyl-sn-glycerol. Phosphatidylcholine + H2O <=> 1,2-Diacyl-sn-glycerol + Choline phosphate (R01312, EC 3.1.4.3). Catalysed by phospholipase C: K663_03485.
- Phosphatidylcholine <=> (9Z,12Z,15Z)-Octadecatrienoic acid. Phosphatidylcholine + H2O <=> 1-Acyl-sn-glycero-3-phosphocholine + (9Z,12Z,15Z)-Octadecatrienoic acid (R07859, EC 3.1.1.4). Catalysed by phospholipase A1/A2: K663_08380.
- Phosphatidylcholine <=> (9Z,12Z,15Z)-Octadecatrienoic acid. Phosphatidylcholine + H2O <=> 2-Acyl-sn-glycero-3-phosphocholine + (9Z,12Z,15Z)-Octadecatrienoic acid (R07860, EC 3.1.1.32). Catalysed by phospholipase A1/A2: K663_08380.
- Phosphatidylethanolamine <=> 1,2-Diacyl-sn-glycerol. Phosphatidylethanolamine + H2O <=> 1,2-Diacyl-sn-glycerol + Ethanolamine phosphate (R02052, EC 3.1.4.3). Catalysed by phospholipase C: K663_03485.
- Phosphatidylethanolamine <=> Phosphatidyl-N-methylethanolamine. S-Adenosyl-L-methionine + Phosphatidylethanolamine <=> S-Adenosyl-L-homocysteine + Phosphatidyl-N-methylethanolamine (R02056, EC 2.1.1.17). Catalysed by phosphatidylethanolamine/phosphatidyl-N-methylethanolamine N-methyltransferase: K663_10245.
- Phosphatidyl-N-methylethanolamine <=> Phosphatidyl-N-dimethylethanolamine. S-Adenosyl-L-methionine + Phosphatidyl-N-methylethanolamine <=> S-Adenosyl-L-homocysteine + Phosphatidyl-N-dimethylethanolamine (R03424, EC 2.1.1.71). Catalysed by phosphatidylethanolamine/phosphatidyl-N-methylethanolamine N-methyltransferase: K663_10245.
- Phosphatidyl-N-dimethylethanolamine <=> Phosphatidylcholine. S-Adenosyl-L-methionine + Phosphatidyl-N-dimethylethanolamine <=> S-Adenosyl-L-homocysteine + Phosphatidylcholine (R01320, EC 2.1.1.71). Catalysed by phosphatidylethanolamine/phosphatidyl-N-methylethanolamine N-methyltransferase: K663_10245.
- ADP <=> ATP. ATP + NDP <=> ADP + Nucleoside triphosphate (R00331, EC 2.7.4.6). Catalysed by nucleoside-diphosphate kinase: K663_04250.
